AGORA 1.03 Rhodococcus rhodochrous ATCC 21198: Pentose and glucuronate interconversions
Organism: Rhodococcus rhodochrous ATCC 21198
7 reactions and 12 genes.

1. 2,5-dioxopentanoate:NADP+ 5-oxidoreductase (25DOPOX)
   2,5-Dioxopentanoate + H2O + NADP+ <=> 2-Oxoglutarate + 2 H+ + NADPH  (cytosol)
   Genes: g.214743.CDS.2343

2. L-arabinitol:NADP oxidoreductase (ABTOXy)
   L-arabinitol + NADP+ <=> L-arabinose + H+ + NADPH  (cytosol)
   Genes: g.214743.CDS.3318 or g.214743.CDS.658 or g.214743.CDS.1931

3. L-arabinose isomerase (ARAI), EC 5.3.1.4, 5.3.1.5
   L-arabinose <=> L-Ribulose  (cytosol)
   Genes: g.214743.CDS.789 or g.214743.CDS.5359 or g.214743.CDS.5786

4. Ribulose isomerase, irreversible (RBLIi)
   D-ribulose => D-Arabinose  (cytosol)
   Genes: unknown gene

5. Rhamnulose-1-phosphate aldolase (xylulose-1-phosphate) (RMPA2)
   L-Xylulose 1-phosphate => Dihydroxyacetone phosphate + glycolaldehyde  (cytosol)
   Genes: g.214743.CDS.301

6. UDPglucoseNAD+ oxidoreductase (UDPGDr)
   H2O + 2 NAD+ + UDPglucose <=> 3 H+ + 2 NADH + UDP-D-glucuronate  (cytosol)
   Genes: g.214743.CDS.941 or g.214743.CDS.878

7. xylose isomerase (XYLI1), EC 5.3.1.5
   aldehydo-D-xylose <=> D-xylulose  (cytosol)
   Genes: g.214743.CDS.1739 or g.214743.CDS.4792

Genes: g.214743.CDS.2343, g.214743.CDS.3318, g.214743.CDS.658, g.214743.CDS.1931, g.214743.CDS.789, g.214743.CDS.5359, g.214743.CDS.5786, g.214743.CDS.301, g.214743.CDS.941, g.214743.CDS.878, g.214743.CDS.1739, g.214743.CDS.4792